Sphingolipid metabolism in Acetobacter pasteurianus IFO 3283-32
Subsystem of Path2Models BMID000000141769, a genome-scale metabolic model of Acetobacter pasteurianus IFO 3283-32. It holds 2 reactions and 1 gene.
The model assigns no subsystems; reactions are grouped by the KEGG pathway of their KEGG reaction, so a group may be only a fragment of its pathway. Arrows are two-way because the pipeline did not curate directions.

1. UDP-glucose:N-acylsphingosine D-glucosyltransferase, EC 2.4.1.80
   H(+) + UDP + beta-D-glucosyl-(1<->1)-ceramide <-> N-acylsphingosine + UDP-D-glucose(2-)  (intracellular)
   Genes: APA32_03950
   KEGG R01497, R06275

2. D-Glucosyl-N-acylsphingosine glucohydrolase, EC 3.2.1.45, 3.2.1.62
   H2O + beta-D-glucosyl-(1<->1)-ceramide <-> N-acylsphingosine + D-glucopyranose  (intracellular)
   Genes: APA32_03950
   KEGG R01498